A KEGG organism pathway
Organism: Thermaerobacter sp. PB12/4term (Prokaryotes > Bacteria > Clostridia > Thermaerobacter)
Derived from the reference map by orthology, which does not show that the pathway is active here.

Genes
* mfd (DYI95_000290): transcription-repair coupling factor [K03723; EC 5.6.2.4]
* uvrA (DYI95_000865): excinuclease ABC subunit UvrA [K03701]
* uvrB (DYI95_000860): excinuclease ABC subunit UvrB [K03702]
* uvrC (DYI95_000880): excinuclease ABC subunit UvrC [K03703]
* DYI95_001245: UvrD-helicase domain-containing protein [K03657; EC 5.6.2.4]
* polA (DYI95_001855): DNA polymerase I [K02335; EC 2.7.7.7]
* ligA (DYI95_001250): NAD-dependent DNA ligase LigA [K01972; EC 6.5.1.2]

The pathway described above: Nucleotide excision repair - Thermaerobacter sp. PB12/4term
KEGG pathway thep03420
Class: Genetic Information Processing > Replication and repair
